# Cardiolipin Biosynthesis CL(14:0/14:0/18:1(9Z)/20:5(5Z,8Z,11Z,14Z,17Z)) (SMP0626380)

Organism: Rattus norvegicus
Category: Metabolite Pathway / Metabolic
Propagated by homology from SMP0198940

## Summary
Cardiolipin (CL) is an important component of the inner mitochondrial membrane where it constitutes about 20% of the total lipid composition. It is essential for the optimal function of numerous enzymes that are involved in mitochondrial energy metabolism (Wikipedia). Cardiolipin biosynthesis occurs mainly in the mitochondria, but there also exists an alternative synthesis route for CDP-diacylglycerol that takes place in the endoplasmic reticulum. This second route may supplement this pathway. All membrane-localized enzymes are coloured dark green in the image. First, dihydroxyacetone phosphate (or glycerone phosphate) from glycolysis is used by the cytosolic enzyme glycerol-3-phosphate dehydrogenase [NAD(+)] to synthesize sn-glycerol 3-phosphate. Second, the mitochondrial outer membrane enzyme glycerol-3-phosphate acyltransferase esterifies an acyl-group to the sn-1 position of sn-glycerol 3-phosphate to form 1-acyl-sn-glycerol 3-phosphate (lysophosphatidic acid or LPA). Third, the enzyme 1-acyl-sn-glycerol-3-phosphate acyltransferase converts LPA into phosphatidic acid (PA or 1,2-diacyl-sn-glycerol 3-phosphate) by esterifying an acyl-group to the sn-2 position of the glycerol backbone. PA is then transferred to the inner mitochondrial membrane to continue cardiolipin synthesis. Fourth, magnesium-dependent phosphatidate cytidylyltransferase catalyzes the conversion of PA into CDP-diacylglycerol. Fifth, CDP-diacylglycerol--glycerol-3-phosphate 3-phosphatidyltransferase synthesizes phosphatidylglycerophosphate (PGP). Sixth, phosphatidylglycerophosphatase and protein-tyrosine phosphatase dephosphorylates PGP to form phosphatidylglycerol (PG). Last, cardiolipin synthase catalyzes the synthesis of cardiolipin by transferring a phosphatidyl group from a second CDP-diacylglycerol to PG. It requires a divalent metal cation cofactor.

## References
PMID 15057822, PMID 22673903, PMID 15489334, PMID 15632090